Glycine, serine and threonine metabolism in an organism or community that the file does not name
Subsystem of S89_minglc_871_04-11-2021 (andreas-wagner-uzh/community-assembly-2022), a genome-scale metabolic model of an organism or community that the file does not name. It holds 10 reactions.
The model file names no subsystems; reactions are grouped by the subsystem or pathway that their identifiers have in BiGG, VMH, KEGG or MetaCyc, so a group may be only a fragment of its pathway.

reaction | equation | compartment | EC | gene rule | PMID
R01001: L-Cystathionine Lysteine-lyase (deaminating) | H2O + (2R)-2-azaniumyl-4-{[(2R)-2-azaniumyl-2-carboxylatoethyl]sulfanyl}butanoate → NH3 + L-Cysteine + 2-Oxobutyrate | cytosol | - | - | -
R00996: L-threonine ammonia-lyase | L-Threonine → NH3 + 2-Oxobutyrate | cytosol | - | - | -
R02529: Aminoacetone:oxygen oxidoreductase(deaminating)(flavin-containing) | H2O + O2 + aact → NH3 + H2O2 + mthgxl | cytosol | - | - | -
R00891: L-Serine hydro-lyase (adding homocysteine) | L-Serine + H2S → H2O + L-Cysteine | cytosol | - | - | -
R00589: L-2-Amino-3-hydroxypropionic acid racemase | L-Serine ⇌ ser-D | cytosol | - | - | -
R00221: D-serine ammonia-lyase | ser-D ⇌ NH3 + Pyruvate | cytosol | - | - | -
R00372: Glycine:2-oxoglutarate aminotransferase | 2-Oxoglutarate + Glycine ⇌ L-Glutamate + glx | cytosol | - | - | -
R06977: L-2,4-diaminobutyrate:2-oxoglutarate 4-aminotransferase | L-Glutamate + aspsa → 2-Oxoglutarate + L-2,4-Diaminobutyrate | cytosol | - | - | -
R00588: L-Serine:glyoxylate aminotransferase | glx + L-Serine ⇌ Glycine + hpyr | cytosol | - | - | -
R00830: Succinyl-CoA:glycine C-succinyl-transferase(decarboxylating) | Glycine + Succinyl-CoA → CoA + CO2 + 5aop | cytosol | - | - | -